Streptococcus_danieliae_DSM22233.comb (thh32/MiMiC2): ammonia assimilation cycle II
Organism: Streptococcus danieliae
3 reactions and 1 gene.
The model file names no subsystems; reactions are grouped by the subsystem or pathway that their identifiers have in BiGG, VMH, KEGG or MetaCyc, so a group may be only a fragment of its pathway.

1. L-Glutamate:ammonia ligase (ADP-forming) (rxn00187_c0), EC 6.3.1.2
   ATP + L-Glutamate + NH3 → H+ + ADP + Phosphate + L-Glutamine  (cytosol)
   Genes: NODE_448_length_1062_cov_1.523858_73_1062

2. glutamine synthetase, putative (rxn31278_c0), EC 6.3.1.2
   ATP + NH3 + Undecaprenyl-diphospho-N-acetylmuramoyl-(N-acetylglucosamine)-L-alanyl-D-glutamyl-L-lysyl-D-alanyl-D-alanine → H+ + ADP + Phosphate + Undecaprenyl-diphospho-N-acetylmuramoyl-(N-acetylglucosamine)-L-alanyl-D-glutaminyl-L-lysyl-D-alanyl-D-alanine  (cytosol)
   Genes: NODE_448_length_1062_cov_1.523858_73_1062

3. glutamine synthetase, putative (rxn31279_c0), EC 6.3.1.2
   ATP + NH3 + Undecaprenyl-diphospho-N-acetylmuramoyl--N-acetylglucosamine-L-ala-D-glu-meso-2-6-diaminopimeloyl-D-ala-D-ala → H+ + ADP + Phosphate + Undecaprenyl-diphospho-N-acetylmuramoyl-(N-acetylglucosamine)-L-alanyl-D-glutaminyl-meso-2,6-diaminopimeloyl-D-alanyl-D-alanine  (cytosol)
   Genes: NODE_448_length_1062_cov_1.523858_73_1062